One subsystem of SRR22360815_bin.18 (ParkinsonLab/Chicken_microbiome), a genome-scale metabolic model of an organism or community that the file does not name: 34 reactions and 2 genes.
The model file names no subsystems; reactions are grouped by the subsystem or pathway that their identifiers have in BiGG, VMH, KEGG or MetaCyc, so a group may be only a fragment of its pathway.

1. Butanoate:CoA ligase (AMP-forming), EC 6.2.1.2, 6.2.1.3
   ATP + CoA + Butyrate -> PPi + H+ + AMP + Butyryl-CoA  (cytosol)
   Genes: k141_22469_2704_4353
   KEGG R01176; MetaNetX MNXR106852

2. Palmitate:CoA ligase (AMP-forming), EC 6.2.1.2, 6.2.1.3
   ATP + CoA + Palmitate -> PPi + H+ + AMP + Palmitoyl-CoA  (cytosol)
   Genes: k141_22469_2704_4353
   KEGG R01280; MetaNetX MNXR99153

3. FACOAL140(ISO), EC 6.2.1.2, 6.2.1.3
   ATP + CoA + fa1 -> PPi + AMP + fa1coa  (cytosol)
   Genes: k141_22469_2704_4353

4. FACOAL150(anteiso), EC 6.2.1.2, 6.2.1.3
   ATP + CoA + fa4 -> PPi + AMP + fa4coa  (cytosol)
   Genes: k141_22469_2704_4353

5. FACOAL150(ISO), EC 6.2.1.2, 6.2.1.3
   ATP + CoA + fa3 -> PPi + AMP + fa3coa  (cytosol)
   Genes: k141_22469_2704_4353

6. FACOAL160(ISO), EC 6.2.1.2, 6.2.1.3
   ATP + CoA + fa6 -> PPi + AMP + fa6coa  (cytosol)
   Genes: k141_22469_2704_4353

7. FACOAL170(anteiso), EC 6.2.1.2, 6.2.1.3
   ATP + CoA + fa12 -> PPi + AMP + fa12coa  (cytosol)
   Genes: k141_22469_2704_4353

8. FACOAL170(ISO), EC 6.2.1.2, 6.2.1.3
   ATP + CoA + fa11 -> PPi + AMP + fa11coa  (cytosol)
   Genes: k141_22469_2704_4353

9. acyl-coenzyme A ligase, EC 6.2.1.2, 6.2.1.3
   ATP + CoA + Myristic acid -> PPi + H+ + AMP + Myristoyl-CoA  (cytosol)
   Genes: k141_22469_2704_4353

10. Dodecanoyl-[acyl-carrier-protein] hydrolase, EC 3.1.2.21
   H2O + Dodecanoyl-ACP -> H+ + ddca + ACP  (cytosol)
   Genes: k141_96002_4669_6750
   KEGG R04014; MetaNetX MNXR108591

11. acyl-coenzyme A ligase, EC 6.2.1.2, 6.2.1.3
   ATP + CoA + ddca -> PPi + H+ + AMP + Lauroyl-CoA  (cytosol)
   Genes: k141_22469_2704_4353
   MetaNetX MNXR120051

12. fatty-acid-CoA ligase (decanoate transport via vectoral Co-A coupling), EC 6.2.1.2, 6.2.1.3
   ATP [cytosol] + CoA [cytosol] + H+ [extracellular space] + Decanoate [extracellular space] -> PPi [cytosol] + 2 H+ [cytosol] + AMP [cytosol] + Decanoyl-CoA [cytosol]
   Genes: k141_22469_2704_4353

13. fatty-acid-CoA ligase (dodecanoate transport via vectoral Co-A coupling), EC 6.2.1.2, 6.2.1.3
   ATP [cytosol] + CoA [cytosol] + H+ [extracellular space] + ddca [extracellular space] -> PPi [cytosol] + 2 H+ [cytosol] + AMP [cytosol] + Lauroyl-CoA [cytosol]
   Genes: k141_22469_2704_4353

14. fatty-acid-CoA ligase (tetradecanoate transport via vectoral Co-A coupling), EC 6.2.1.2, 6.2.1.3
   ATP [cytosol] + CoA [cytosol] + H+ [extracellular space] + Myristic acid [extracellular space] -> PPi [cytosol] + 2 H+ [cytosol] + AMP [cytosol] + Myristoyl-CoA [cytosol]
   Genes: k141_22469_2704_4353

15. fatty-acid-CoA ligase (tetradecenoate transport via vectoral Co-A coupling), EC 6.2.1.2, 6.2.1.3
   ATP [cytosol] + CoA [cytosol] + H+ [extracellular space] + tetradecenoate [extracellular space] -> PPi [cytosol] + H+ [cytosol] + AMP [cytosol] + Tetradecenoyl-CoA [cytosol]
   Genes: k141_22469_2704_4353

16. fatty-acid-CoA ligase (hexadecanoate transport via vectoral Co-A coupling), EC 6.2.1.2, 6.2.1.3
   ATP [cytosol] + CoA [cytosol] + H+ [extracellular space] + Palmitate [extracellular space] -> PPi [cytosol] + 2 H+ [cytosol] + AMP [cytosol] + Palmitoyl-CoA [cytosol]
   Genes: k141_22469_2704_4353

17. fatty-acid-CoA ligase (hexadecenoate transport via vectoral Co-A coupling), EC 6.2.1.2, 6.2.1.3
   ATP [cytosol] + CoA [cytosol] + H+ [extracellular space] + hexadecenoate [extracellular space] -> PPi [cytosol] + H+ [cytosol] + AMP [cytosol] + Hexadecenoyl-CoA [cytosol]
   Genes: k141_22469_2704_4353

18. fatty-acid-CoA ligase (octadecanoate transport via vectoral Co-A coupling), EC 6.2.1.2, 6.2.1.3
   ATP [cytosol] + CoA [cytosol] + H+ [extracellular space] + ocdca [extracellular space] -> PPi [cytosol] + 2 H+ [cytosol] + AMP [cytosol] + strcoa [cytosol]
   Genes: k141_22469_2704_4353

19. fatty-acid-CoA ligase (octadecenoate transport via vectoral Co-A coupling), EC 6.2.1.2, 6.2.1.3
   ATP [cytosol] + CoA [cytosol] + H+ [extracellular space] + octadecenoate [extracellular space] -> PPi [cytosol] + H+ [cytosol] + AMP [cytosol] + Octadecenoyl-CoA [cytosol]
   Genes: k141_22469_2704_4353

20. fatty-acid-CoA ligase (hexanoate transport via vectoral Co-A coupling), EC 6.2.1.2, 6.2.1.3
   ATP [cytosol] + CoA [cytosol] + H+ [extracellular space] + Hexanoate [extracellular space] -> PPi [cytosol] + 2 H+ [cytosol] + AMP [cytosol] + Hexanoyl-CoA [cytosol]
   Genes: k141_22469_2704_4353

21. fatty-acid-CoA ligase (octanoate transport via vectoral Co-A coupling), EC 6.2.1.2, 6.2.1.3
   ATP [cytosol] + CoA [cytosol] + H+ [extracellular space] + octanoate [extracellular space] -> PPi [cytosol] + 2 H+ [cytosol] + AMP [cytosol] + Octanoyl-CoA [cytosol]
   Genes: k141_22469_2704_4353

22. octanoyl-CoA ligase, EC 6.2.1.2, 6.2.1.3
   ATP + CoA + octanoate -> PPi + H+ + AMP + Octanoyl-CoA  (cytosol)
   Genes: k141_22469_2704_4353
   MetaNetX MNXR99205

23. fatty-acid--CoA ligase (octadecynoate), EC 6.2.1.2, 6.2.1.3
   ATP + CoA + octadecynoate -> PPi + AMP + Octadecynoyl-CoA  (cytosol)
   Genes: k141_22469_2704_4353

24. acyl-coenzyme A ligase, EC 6.2.1.2, 6.2.1.3
   ATP + CoA + ocdca -> PPi + H+ + AMP + strcoa  (cytosol)
   Genes: k141_22469_2704_4353
   MetaNetX MNXR99164

25. fatty-acid--CoA ligase (decanoate), peroxisomal, EC 6.2.1.2, 6.2.1.3
   ATP + CoA + Decanoate -> PPi + H+ + AMP + Decanoyl-CoA  (cytosol)
   Genes: k141_22469_2704_4353
   MetaNetX MNXR118203

26. fatty-acid--CoA ligase (Iso-C16:1), EC 6.2.1.2, 6.2.1.3
   ATP + CoA + Fatty acid (Iso-C16:1) <-> PPi + H+ + AMP + Iso-C16:1 CoA  (cytosol)
   Genes: k141_22469_2704_4353

27. fatty-acid--CoA ligase (anteiso-C17:1), EC 6.2.1.2, 6.2.1.3
   ATP + CoA + Fatty acid (Anteiso-C17:1) <-> PPi + H+ + AMP + Anteiso-C17:1 CoA  (cytosol)
   Genes: k141_22469_2704_4353

28. fatty-acid--CoA ligase (Iso-C17:1), EC 6.2.1.2, 6.2.1.3
   ATP + CoA + Fatty acid (Iso-C17:1) <-> PPi + H+ + AMP + Iso-C17:1 CoA  (cytosol)
   Genes: k141_22469_2704_4353

29. fatty-acid--CoA ligase (Iso-C14:0), EC 6.2.1.2, 6.2.1.3
   ATP + CoA + fa1 -> PPi + AMP + Iso-C14:0 CoA  (cytosol)
   Genes: k141_22469_2704_4353

30. fatty-acid--CoA ligase (anteiso-C15:0), EC 6.2.1.2, 6.2.1.3
   ATP + CoA + fa4 -> PPi + AMP + Anteiso-C15:0 CoA  (cytosol)
   Genes: k141_22469_2704_4353

31. fatty-acid--CoA ligase (Iso-C15:0), EC 6.2.1.2, 6.2.1.3
   ATP + CoA + fa3 -> PPi + AMP + Iso-C15:0 CoA  (cytosol)
   Genes: k141_22469_2704_4353

32. fatty-acid--CoA ligase (Iso-C16:0), EC 6.2.1.2, 6.2.1.3
   ATP + CoA + fa6 -> PPi + AMP + Iso-C16:0 CoA  (cytosol)
   Genes: k141_22469_2704_4353

33. fatty-acid--CoA ligase (Iso-C17:0), EC 6.2.1.2, 6.2.1.3
   ATP + CoA + fa11 -> PPi + AMP + Iso-C17:0 CoA  (cytosol)
   Genes: k141_22469_2704_4353

34. acyl coa transferase (c18:1(c9)), EC 6.2.1.2, 6.2.1.3
   ATP + CoA + Oleate -> PPi + H+ + AMP + cis-octadec-9-enoyl-coa  (cytosol)
   Genes: k141_22469_2704_4353
   MetaNetX MNXR122919

Subsystem: PWY-8279